Histidine metabolism in Runella slithyformis DSM 19594
Subsystem of KBase model GCF_000218895.1, a genome-scale metabolic model of Runella slithyformis DSM 19594. It holds 11 reactions and 13 genes.
The model file names no subsystems; reactions are grouped by the subsystem or pathway that their identifiers have in BiGG, VMH, KEGG or MetaCyc, so a group may be only a fragment of its pathway.

reaction | equation | compartment | EC | gene rule | PMID
5-Amino-2-oxopentanoate:2-oxoglutarate aminotransferase | 2-Oxoglutarate + L-histidinol-phosphate <=> L-Glutamate + imidazole acetol-phosphate | cytosol | 2.6.1.9 | RUNSL_RS13870 and RUNSL_RS18665 | -
1-(5-phospho-D-ribosyl)-ATP:diphosphate phospho-alpha-D-ribosyl-transferase | ATP + PRPP => PPi + H+ + Phosphoribosyl-ATP | cytosol | 2.4.2.17 | RUNSL_RS18640 | -
Phosphoribosyl-ATP pyrophosphohydrolase | H2O + Phosphoribosyl-ATP => PPi + 2 H+ + Phosphoribosyl-AMP | cytosol | 3.6.1.31 | RUNSL_RS04145 | -
1-(5-phospho-D-ribosyl)-AMP 1,6-hydrolase | H2O + Phosphoribosyl-AMP <=> phosphoribosylformiminoaicar-phosphate | cytosol | 3.5.4.19 | RUNSL_RS04145 | -
N-(5'-Phospho-D-ribosylformimino)-5-amino-1- (5''-phospho-D-ribosyl)-4-imidazolecarboxamide ketol-isomerase | H+ + phosphoribosylformiminoaicar-phosphate <=> phosphoribulosylformimino-AICAR-phosphate | cytosol | 5.3.1.16 | RUNSL_RS10060 | -
Imidazole-glycerol-3-phosphate synthase | L-Glutamine + phosphoribulosylformimino-AICAR-phosphate => L-Glutamate + 2 H+ + D-erythro-imidazol-glycerol-phosphate + AICAR | cytosol | 2.4.2.-, 4.1.3.-, 4.3.2.10 | RUNSL_RS10000 and RUNSL_RS11350 | -
D-erythro-1-(Imidazol-4-yl)glycerol 3-phosphate hydro-lyase | D-erythro-imidazol-glycerol-phosphate => H2O + imidazole acetol-phosphate | cytosol | 4.2.1.19 | RUNSL_RS27380 | -
L-Histidinol-phosphate phosphohydrolase | H2O + L-histidinol-phosphate => Phosphate + L-Histidinol | cytosol | 3.1.3.15 | RUNSL_RS27380 | -
L-Histidinol:NAD+ oxidoreductase | NAD + L-Histidinol <=> NADH + H+ + L-Histidinal | cytosol | 1.1.1.23 | RUNSL_RS18645 | -
L-Histidinal:NAD+ oxidoreductase | H2O + NAD + L-Histidinal => NADH + 2 H+ + L-Histidine | cytosol | 1.1.1.23 | RUNSL_RS18645 | -
Imidazole acetaldehyde:NAD+ oxidoreductase | H2O + NAD + Imidazole acetaldehyde => NADH + 2 H+ + 4-Imidazoleacetate | cytosol | 1.2.1.3 | RUNSL_RS12805 and RUNSL_RS13805 and RUNSL_RS23800 and RUNSL_RS11905 | -